Quorum sensing - Roseateles sp. MS654
KEGG pathway roj02024
Organism: Roseateles sp. MS654 (Prokaryotes > Bacteria > Betaproteobacteria > Roseateles)
The steps and any description are KEGG's general ones. This genome's genes are matched to them by orthology.
Only part of this genome's gene assignments is listed here.
Class: Cellular Processes > Cellular community - prokaryotes

Genes
ribA (ACO228_16460): GTP cyclohydrolase II [K01497; EC 3.5.4.25]
trpE (ACO228_20530): anthranilate synthase component I [K01657; EC 4.1.3.27]
ACO228_22620: pectate lyase family protein [K01728; EC 4.2.2.2]
ACO228_17600: AMP-binding protein [K01897; EC 6.2.1.3]
ACO228_14630: branched-chain amino acid ABC transporter permease [K01998]
ACO228_12750: ABC transporter substrate-binding protein [K01999]
secB (ACO228_22955): preprotein translocase subunit SecB [K03071]
secE (ACO228_20640): preprotein translocase subunit SecE [K03073]
secG (ACO228_07475): preprotein translocase subunit SecG [K03075]
secY (ACO228_20815): preprotein translocase subunit SecY [K03076]
ffh (ACO228_22670): signal recognition particle subunit SRP54 [K03106; EC 3.6.5.4]
ftsY (ACO228_22665): fused signal recognition particle receptor [K03110]
yajC (ACO228_20945): preprotein translocase subunit YajC [K03210]
yidC (ACO228_19555): YidC/Oxa1 family membrane protein insertase [K03217]
ribD (ACO228_08730): diaminohydroxyphosphoribosylaminopyrimidine deaminase / 5-amino-6-(5-phosphoribosylamino)uracil reductase [K11752; EC 3.5.4.26, 1.1.1.193]
